Glycolysis / Gluconeogenesis in an organism or community that the file does not name
Subsystem of 2015_02_16_model (marichards/methanococcus), a genome-scale metabolic model of an organism or community that the file does not name. It holds 14 reactions and 15 genes.
The model file names no subsystems; reactions are grouped by the subsystem or pathway that their identifiers have in BiGG, VMH, KEGG or MetaCyc, so a group may be only a fragment of its pathway.

reaction | equation | compartment | EC | gene rule | PMID
rxn00459_c0: 2-Phospho-D-glycerate hydro-lyase | 2-Phospho-D-glycerate <=> H2O + Phosphoenolpyruvate | cytosol | 4.2.1.11 | mmp0396 | -
rxn00148_c0: ATP:pyruvate O2-phosphotransferase | ATP + Pyruvate <=> ADP + Phosphoenolpyruvate | cytosol | 2.7.1.40 | mmp1605 | -
rxn00011_c0: pyruvate:thiamin diphosphate acetaldehydetransferase | H + Pyruvate + TPP => CO2 + 2-Hydroxyethyl-ThPP | cytosol | 1.2.4.1, 2.2.1.6, 4.1.1.1 | mmp0651 and mmp0650 | -
rxn00175_c0: Acetate:CoA ligase (AMP-forming) | H + CoA + Acetate + ATP => Acetyl-CoA + PPi + AMP | cytosol | 6.2.1.1 | mmp0148 | -
rxn00543_c0: Ethanol:NAD+ oxidoreductase | NAD + Ethanol <=> H + NADH + Acetaldehyde | cytosol | 1.1.1.1, 1.1.1.71 | mmp0802 | -
rxn01106_c0: 2-Phospho-D-glycerate 2,3-phosphomutase | 2-Phospho-D-glycerate <=> 3-Phosphoglycerate | cytosol | 5.4.2.1, 5.4.2.4 | mmp0598 or mmp1439 or mmp0112 | -
rxn07191_c0: D-glyceraldehyde-3-phosphate:ferredoxin oxidoreductase | H2O + Glyceraldehyde3-phosphate + Oxidizedferredoxin <=> 3 H + 3-Phosphoglycerate + Reducedferredoxin | cytosol | 1.2.7.6 | mmp0945 | -
rxn01100_c0: ATP:3-phospho-D-glycerate 1-phosphotransferase | H + ATP + 3-Phosphoglycerate <=> ADP + 1_3-Bisphospho-D-glycerate | cytosol | 2.7.2.3 | mmp1532 | -
rxn00782_c0: D-Glyceraldehyde-3-phosphate:NADP+ oxidoreductase(phosphorylating) | NADPH + 1_3-Bisphospho-D-glycerate => NADP + Phosphate + Glyceraldehyde3-phosphate | cytosol | 1.2.1.12, 1.2.1.13, 1.2.1.59 | mmp0325 | -
rxn00781_c0: D-Glyceraldehyde-3-phosphate:NAD+ oxidoreductase(phosphorylating) | NADP + Phosphate + Glyceraldehyde3-phosphate <=> NADPH + 1_3-Bisphospho-D-glycerate | cytosol | 1.2.1.12, 1.2.1.13, 1.2.1.59 | mmp0325 | -
rxn00747_c0: D-Glyceraldehyde-3-phosphate ketol-isomerase | Glyceraldehyde3-phosphate <=> Glycerone-phosphate | cytosol | 5.3.1.1 | mmp0687 | -
rxn01977_c0: alpha-D-Glucose 6-phosphate ketol-isomerase | D-glucose-6-phosphate <=> beta-D-Glucose_6-phosphate | cytosol | 5.1.3.15, 5.3.1.9 | mmp1295 | -
rxn02380_c0: beta-D-Glucose 6-phosphate ketol-isomerase | beta-D-Glucose_6-phosphate <=> D-fructose-6-phosphate | cytosol | 5.3.1.9 | mmp1295 | -
rxn00172_c0: Acetate:CoA ligase (ADP-forming) | CoA + Acetate + ATP => Acetyl-CoA + Phosphate + ADP | cytosol | 6.2.1.13 | mmp0253 | -